Path2Models BMID000000141614: Zeatin biosynthesis
Organism: Acetobacter pasteurianus IFO 3283-22
1 reaction and 1 gene.
The model assigns no subsystems; reactions are grouped by the KEGG pathway of their KEGG reaction, so a group may be only a fragment of its pathway. Arrows are two-way because the pipeline did not curate directions.

1. delta2-isopentenyl-diphosphate:tRNA isopentenyltransferase, EC 2.5.1.75, 2.5.1.8
   Dimethylallyl diphosphate + polynucleotide <=> diphosphate(3-) + tRNA containing 6-isopentenyladenosine  (intracellular)
   Genes: APA22_19280